ModelinRefCondition_gmp (SystemsBioinformatics/cbmpy): Carotenoid biosynthesis
Organism: an organism or community that the file does not name
13 reactions.
The model file names no subsystems; reactions are grouped by the subsystem or pathway that their identifiers have in BiGG, VMH, KEGG or MetaCyc, so a group may be only a fragment of its pathway.

1. Geranylgeranyl-diphosphate_geranylgeranyl-diphosphate geranylgeranyltransferase, EC 2.5.1.32, 2.5.1.99
   2 Geranylgeranyl diphosphate => Diphosphate + Prephytoene diphosphate  (cytosol)

2. prephytoene diphosphate_geranylgeranyl-diphosphategeranylgeranyltransferase
   Prephytoene diphosphate => Diphosphate + Phytoene  (cytosol)

3. Phytoene dehydrogenase
   NAD+ + Phytoene => H+ + NADH + Phytofluene  (cytosol)

4. Phytofluene dehydrogenase(2)
   NADP+ + Phytofluene => H+ + NADPH + zeta-Carotene  (cytosol)

5. zeta-carotene desaturase
   H+ + O2 + NADPH + zeta-Carotene => 2 H2O + NADP+ + Neurosporene  (cytosol)

6. zeta-carotene desaturase(2)
   H+ + O2 + NADPH + Neurosporene => 2 H2O + NADP+ + Lycopene  (cytosol)

7. Lycopene cyclase, EC 5.5.1.19
   Lycopene => gamma-Carotene  (cytosol)

8. gamma carotene bcyclase, EC 5.5.1.19
   gamma-Carotene => beta-Carotene  (cytosol)

9. beta-carotene ketolase, EC 1.13.99, 1.14.99
   O2 + beta-Carotene => H2O + Echinenone  (cytosol)

10. beta-carotene hydroxylase
   H+ + O2 + NADPH + beta-Carotene => H2O + NADP+ + beta-Cryptoxanthin  (cytosol)

11. beta-carotene hydroxylase
   H+ + O2 + NADPH + beta-Cryptoxanthin => H2O + NADP+ + Zeaxanthin  (cytosol)

12. Phytofluene dehydrogenase
   NAD+ + Phytofluene => H+ + NADH + zeta-Carotene  (cytosol)

13. Phytoene dehydrogenase(2)
   NADP+ + Phytoene => H+ + NADPH + Phytofluene  (cytosol)